output_orthofinder_from_HS (PaulineGHG/aucomana): glyphosate degradation III
Organism: an organism or community that the file does not name
3 reactions and 4 genes.

- H2O + diphosphate => H+ + 2 phosphate in the cytosol. inorganic diphosphatase, encoded by ECIAI1_4458.
- glyphosate + ATP => α-D-ribose-1-[N-(phosphonomethyl)glycine] 5-triphosphate + adenine in the cytosol. phosphonate C-P lyase system protein PhnL, encoded by (ECIAI1_4326) or (ECIAI1_4331).
- adenine + 5-phospho-α-D-ribose 1-diphosphate => AMP + diphosphate in the cytosol. adenine phosphoribosyltransferase, encoded by ECIAI1_0472.